# Cardiolipin Biosynthesis CL(i-12:0/i-21:0/a-25:0/a-15:0) (SMP0054063, PW054971)

Organism: Homo sapiens
Category: Disease

## Description
Cardiolipin (CL) is an important component of the inner mitochondrial membrane where it constitutes about 20% of the total lipid composition. It is essential for the optimal function of numerous enzymes that are involved in mitochondrial energy metabolism. (Wikipedia) Cardiolipin biosynthesis occurs mainly in the mitochondria, but there also exists an alternative synthesis route for CDP-diacylglycerol that takes place in the endoplasmic reticulum. This second route may supplement this pathway. All membrane-localized enzymes are coloured dark green in the image. First, dihydroxyacetone phosphate (or glycerone phosphate) from glycolysis is used by the cytosolic enzyme glycerol-3-phosphate dehydrogenase [NAD(+)] to synthesize sn-glycerol 3-phosphate. Second, the mitochondrial outer membrane enzyme glycerol-3-phosphate acyltransferase esterifies an acyl-group to the sn-1 position of sn-glycerol 3-phosphate to form 1-acyl-sn-glycerol 3-phosphate (lysophosphatidic acid or LPA). Third, the enzyme 1-acyl-sn-glycerol-3-phosphate acyltransferase converts LPA into phosphatidic acid (PA or 1,2-diacyl-sn-glycerol 3-phosphate) by esterifying an acyl-group to the sn-2 position of the glycerol backbone. PA is then transferred to the inner mitochondrial membrane to continue cardiolipin synthesis. Fourth, magnesium-dependent phosphatidate cytidylyltransferase catalyzes the conversion of PA into CDP-diacylglycerol. Fifth, CDP-diacylglycerol--glycerol-3-phosphate 3-phosphatidyltransferase synthesizes phosphatidylglycerophosphate (PGP). Sixth, phosphatidylglycerophosphatase and protein-tyrosine phosphatase dephosphorylates PGP to form phosphatidylglycerol (PG). Last, cardiolipin synthase catalyzes the synthesis of cardiolipin by transferring a phosphatidyl group from a second CDP-diacylglycerol to PG. It requires a divalent metal cation cofactor. Newly synthesized cardiolipins undergo remodeling, a process carried out by the enzyme tafazzin. A mutated tafazzin gene disrupts this post-synthetic remodeling and causes Barth syndrome (BTHS), an X-linked human disease (PMID: 16973164). BTHS patients seem to lack acyl specificity and consequently, many potential cardiolipin species can exist (PMID: 16226238).

## Reactions
1. NADH + Dihydroxyacetone phosphate + Hydrogen Ion => NAD + Glycerol 3-phosphate; enzyme: Glycerol-3-phosphate dehydrogenase [NAD(+)], cytoplasmic (GPD1)
2. Isododecanoyl-CoA + Glycerol 3-phosphate => Coenzyme A + LPA(i-12:0/0:0); enzyme: Glycerol-3-phosphate acyltransferase 1, mitochondrial (GPAM)
3. LPA(i-12:0/0:0) + Isoheneicosanoyl-CoA => Coenzyme A + PA(i-12:0/i-21:0); enzyme: 1-acyl-sn-glycerol-3-phosphate acyltransferase epsilon (AGPAT5)
4. Cytidine triphosphate + PA(i-12:0/i-21:0) => CDP-DG(i-12:0/i-21:0) + Pyrophosphate; enzyme: Phosphatidate cytidylyltransferase 2 (CDS2); EC 2.7.7.41
5. CDP-DG(i-12:0/i-21:0) + Glycerol 3-phosphate => Cytidine monophosphate + PGP(i-12:0/i-21:0); enzyme: CDP-diacylglycerol--glycerol-3-phosphate 3-phosphatidyltransferase, mitochondrial (PGS1); EC 2.7.8.5
6. Water + PGP(i-12:0/i-21:0) => Phosphate + PG(i-12:0/i-21:0); enzyme: Phosphatidylglycerophosphatase and protein-tyrosine phosphatase 1 (PTPMT1)
7. CDP-DG(a-25:0/a-15:0) + PG(i-12:0/i-21:0) => Cytidine monophosphate + CL(i-12:0/i-21:0/a-25:0/a-15:0); enzyme: Cardiolipin synthase (CRLS1)

## Linked pathways
Glycolysis via Dihydroxyacetone phosphate

## Proteins
Phosphatidate cytidylyltransferase 2 (CDS2, O95674); Cardiolipin synthase (CRLS1, Q9UJA2); CDP-diacylglycerol--glycerol-3-phosphate 3-phosphatidyltransferase, mitochondrial (PGS1, Q32NB8); Glycerol-3-phosphate acyltransferase 1, mitochondrial (GPAM, Q9HCL2); Glycerol-3-phosphate dehydrogenase [NAD(+)], cytoplasmic (GPD1, P21695); Phosphatidylglycerophosphatase and protein-tyrosine phosphatase 1 (PTPMT1, Q8WUK0); 1-acyl-sn-glycerol-3-phosphate acyltransferase epsilon (AGPAT5, Q9NUQ2)

## Metabolites
CDP-DG(a-25:0/a-15:0); CDP-DG(i-12:0/i-21:0); CL(i-12:0/i-21:0/a-25:0/a-15:0); Coenzyme A; Cytidine monophosphate; Cytidine triphosphate; Dihydroxyacetone phosphate; Glycerol 3-phosphate; Hydrogen Ion; Isododecanoyl-CoA; Isoheneicosanoyl-CoA; LPA(i-12:0/0:0); NAD; NADH; PA(i-12:0/i-21:0); PG(i-12:0/i-21:0); PGP(i-12:0/i-21:0); Phosphate; Pyrophosphate; Water

## References
PMID 16678169, PMID 21173190, PMID 22409430, PMID 18238778, PMID 16460752, PMID 24549054, PMID 7772607, PMID 14702039, PMID 17974005